Cardiolipin Biosynthesis CL(16:0/18:2(9Z,12Z)/18:3(9Z,12Z,15Z)/20:1(13Z)) (SMP0081129, PW082145)

Organism: Arabidopsis thaliana
Category: Metabolite Pathway / Metabolic

Description
Cardiolipin (CL) is an important component of the inner mitochondrial membrane, and it is essential for the optimal function of numerous enzymes that are involved in mitochondrial energy metabolism (Wikipedia). Cardiolipin biosynthesis occurs mainly in the mitochondria. All membrane-localized enzymes are coloured dark green in the image. First, dihydroxyacetone phosphate (or glycerone phosphate) from glycolysis is used by the chloroplastic enzyme glycerol-3-phosphate dehydrogenase [NAD(+)] to synthesize sn-glycerol 3-phosphate. Second, the mitochondrial enzyme glycerol-3-phosphate acyltransferase esterifies an acyl-group to the sn-1 position of sn-glycerol 3-phosphate to form 1-acyl-sn-glycerol 3-phosphate (lysophosphatidic acid or LPA). Third, the enzyme 1-acyl-sn-glycerol-3-phosphate acyltransferase converts LPA into phosphatidic acid (PA or 1,2-diacyl-sn-glycerol 3-phosphate) by esterifying an acyl-group to the sn-2 position of the glycerol backbone. PA is then transferred to the inner mitochondrial membrane to continue cardiolipin synthesis. Fourth, magnesium-dependent phosphatidate cytidylyltransferase catalyzes the conversion of PA into CDP-diacylglycerol. Fifth, CDP-diacylglycerol--glycerol-3-phosphate 3-phosphatidyltransferase synthesizes phosphatidylglycerophosphate (PGP). Sixth, phosphatidylglycerophosphatase and protein-tyrosine phosphatase dephosphorylates PGP to form phosphatidylglycerol (PG). Last, cardiolipin synthase catalyzes the synthesis of cardiolipin by transferring a phosphatidyl group from a second CDP-diacylglycerol to PG. It requires a divalent metal cation cofactor.

Proteins
Cardiolipin synthase (CMP-forming), mitochondrial (CLS, Q93YW7); Phosphatidate cytidylyltransferase 1 (CDS1, O04928); 1-acyl-sn-glycerol-3-phosphate acyltransferase 3 (LPAT3, Q9SYC8); Putative dual specificity protein phosphatase DSP8 (AT2G35680, Q9ZQP1); glycerol-3-phosphate acyltransferase 1 (GPAT1, Q9SHJ5); CDP-diacylglycerol--glycerol-3-phosphate 3-phosphatidyltransferase 1, chloroplastic (PGP1, O80952); Glycerol-3-phosphate dehydrogenase [NAD(+)] 1, chloroplastic (DHAPRD, Q9SCX9)

Metabolites
CDP-DG(16:0/18:2(9Z,12Z)); CDP-DG(18:3(9Z,12Z,15Z)/20:1(13Z)); CL(16:0/18:2(9Z,12Z)/18:3(9Z,12Z,15Z)/20:1(13Z)); Coenzyme A; Cytidine monophosphate; Cytidine triphosphate; Dihydroxyacetone phosphate; Glycerol 3-phosphate; Hydrogen Ion; LPA(16:0/0:0); Linoleoyl-CoA; NAD; NADH; PA(16:0/18:2(9Z,12Z)); PG(16:0/18:2(9Z,12Z)); PGP(16:0/18:2(9Z,12Z)); Palmityl-CoA; Phosphate; Pyrophosphate; Water

Reactions and transport
1. NADH + Dihydroxyacetone phosphate + Hydrogen Ion => NAD + Glycerol 3-phosphate; enzyme: Glycerol-3-phosphate dehydrogenase [NAD(+)], chloroplastic (DHAPRD)
2. Palmityl-CoA + Glycerol 3-phosphate => Coenzyme A + LPA(16:0/0:0); enzyme: glycerol-3-phosphate acyltransferase 1 (GPAT1)
3. Linoleoyl-CoA + LPA(16:0/0:0) => Coenzyme A + PA(16:0/18:2(9Z,12Z)); enzyme: 1-acyl-sn-glycerol-3-phosphate acyltransferase 3 (LPAT3)
4. Transport: PA(16:0/18:2(9Z,12Z)) [Mitochondrial Outer Membrane] => PA(16:0/18:2(9Z,12Z)) [Mitochondrial Inner Membrane]
5. Cytidine triphosphate + PA(16:0/18:2(9Z,12Z)) => CDP-DG(16:0/18:2(9Z,12Z)) + Pyrophosphate; enzyme: Phosphatidate cytidylyltransferase 1 (CDS1); EC 2.7.7.41
6. CDP-DG(16:0/18:2(9Z,12Z)) + Glycerol 3-phosphate => Cytidine monophosphate + PGP(16:0/18:2(9Z,12Z)); enzyme: CDP-diacylglycerol--glycerol-3-phosphate 3-phosphatidyltransferase 1, chloroplastic (PGP1); EC 2.7.8.5
7. Water + PGP(16:0/18:2(9Z,12Z)) => PG(16:0/18:2(9Z,12Z)) + Phosphate; enzyme: Putative dual specificity protein phosphatase DSP8 (AT2G35680)
8. CDP-DG(18:3(9Z,12Z,15Z)/20:1(13Z)) + PG(16:0/18:2(9Z,12Z)) => Cytidine monophosphate + CL(16:0/18:2(9Z,12Z)/18:3(9Z,12Z,15Z)/20:1(13Z)); enzyme: Cardiolipin synthase (CMP-forming), mitochondrial (CLS)

Linked pathways
Glycolysis via Dihydroxyacetone phosphate

References
PMID 22409430, PMID 22303259, PMID 9628582, PMID 27862469, PMID 14593172, PMID 12897259, PMID 11130712, PMID 14993207, PMID 9085581, PMID 12068104, PMID 10617197